Alanine, aspartate and glutamate metabolism in Herbaspirillum seropedicae
Subsystem of KBase model GCF_001040945.1, a genome-scale metabolic model of Herbaspirillum seropedicae. It holds 15 reactions and 30 genes.
The model file names no subsystems; reactions are grouped by the subsystem or pathway that their identifiers have in BiGG, VMH, KEGG or MetaCyc, so a group may be only a fragment of its pathway.

reaction | equation | compartment | EC | gene rule | PMID
rxn00503_c0: (S)-1-pyrroline-5-carboxylate:NAD+ oxidoreductase | 2 H2O + NAD + 1-Pyrroline-5-carboxylate ⇌ NADH + L-Glutamate + H+ | cytosol | 1.5.1.12 | putA [ACP92_RS00900] | -
rxn00555_c0: L-glutamine:D-fructose-6-phosphate isomerase (deaminating) | L-Glutamine + D-fructose-6-phosphate ⇌ L-Glutamate + D-Glucosamine phosphate | cytosol | 2.6.1.16 | glmS [ACP92_RS22075] | -
rxn00182_c0: L-Glutamate:NAD+ oxidoreductase (deaminating) | H2O + NAD + L-Glutamate ⇌ NADH + NH3 + 2-Oxoglutarate + H+ | cytosol | 1.4.1.2, 1.4.1.3, 1.4.1.4 | ACP92_RS19210 | -
rxn01204_c0: 4-Aminobutanoate:2-oxoglutarate aminotransferase | 2-Oxoglutarate + GABA ⇌ L-Glutamate + 4-Oxobutanoate | cytosol | 2.6.1.19 | ACP92_RS05395 | -
rxn00187_c0: L-Glutamate:ammonia ligase (ADP-forming) | ATP + NH3 + L-Glutamate → ADP + Phosphate + L-Glutamine + H+ | cytosol | 6.3.1.2 | glnA [ACP92_RS15660] | -
rxn00416_c0: L-aspartate:L-glutamine amido-ligase (AMP-forming) | H2O + ATP + L-Aspartate + L-Glutamine → PPi + AMP + L-Glutamate + 2 H+ + L-Asparagine | cytosol | 6.3.5.4 | asnB [ACP92_RS21010] and asnB [ACP92_RS20955] and asnB [ACP92_RS21025] | -
rxn00184_c0: L-Glutamate:NADP+ oxidoreductase (deaminating) | H2O + NADP + L-Glutamate ⇌ NADPH + NH3 + 2-Oxoglutarate + H+ | cytosol | 1.4.1.3, 1.4.1.4 | ACP92_RS19210 | -
rxn00260_c0: L-Aspartate:2-oxoglutarate aminotransferase | 2-Oxoglutarate + L-Aspartate ⇌ L-Glutamate + Oxaloacetate | cytosol | 2.6.1.1 | ACP92_RS15185 and ACP92_RS10420 and ACP92_RS08670 and ACP92_RS15080 and ACP92_RS12180 and ACP92_RS14115 and ACP92_RS08360 and ACP92_RS08990 and ACP92_RS23185 and ACP92_RS17835 and pdxR [ACP92_RS05400] | -
rxn00085_c0: L-Glutamate:NADP+ oxidoreductase (transaminating) | NADP + 2 L-Glutamate ⇌ NADPH + 2-Oxoglutarate + L-Glutamine + H+ | cytosol | 1.4.1.13 | ACP92_RS19545 and ACP92_RS19540 | -
rxn00189_c0: L-Glutamine amidohydrolase | H2O + L-Glutamine → NH3 + L-Glutamate | cytosol | 3.5.1.2, 3.5.1.38, 6.3.5.4 | ACP92_RS04145 or (ACP92_RS09415 and ACP92_RS22815) | -
rxn00342_c0: L-Asparagine amidohydrolase | H2O + L-Asparagine → NH3 + L-Aspartate | cytosol | 3.5.1.1, 3.5.1.38 | ACP92_RS07220 and ACP92_RS19585 | -
rxn00262_c0: L-Aspartic acid:oxygen oxidoreductase (deaminating) | H2O + O2 + L-Aspartate → NH3 + H2O2 + Oxaloacetate | cytosol | 1.4.3.16, 1.4.3.2 | nadB [ACP92_RS11050] | -
rxn01434_c0: L-Citrulline:L-aspartate ligase (AMP-forming) | ATP + L-Aspartate + Citrulline ⇌ PPi + AMP + 2 H+ + L-Argininosuccinate | cytosol | 6.3.4.5 | argG [ACP92_RS07145] | -
rxn00802_c0: 2-(Nomega-L-arginino)succinate arginine-lyase (fumarate-forming) | L-Argininosuccinate ⇌ L-Arginine + Fumarate | cytosol | 4.3.2.1 | argH [ACP92_RS14645] | -
rxn00509_c0: Succinate-semialdehyde:NADP+ oxidoreductase | H2O + NADP + 4-Oxobutanoate → NADPH + Succinate + 2 H+ | cytosol | 1.2.1.16, 1.2.1.79 | ACP92_RS19645 and gabD [ACP92_RS05370] and ACP92_RS05615 | -